KBase model GCF_000023445.1: genome-scale metabolic model of Maridesulfovibrio salexigens DSM 2638

The model has 1043 reactions, 986 metabolites and 744 genes. Metabolites by compartment: cytosol 893, extracellular space 93.
The model file names no subsystems; reactions are grouped by the subsystem or pathway that their identifiers have in BiGG, VMH, KEGG or MetaCyc, so a group may be only a fragment of its pathway.

Subsystems (reactions, genes):
- Reactions with no subsystem: 210, 173
- Exchange and demand reactions: 96, 0
- Transport: 55, 52
- Glycerophospholipid metabolism: 55, 16
- Purine metabolism: 53, 38
- Pyrimidine metabolism: 34, 35
- Porphyrin and chlorophyll metabolism: 32, 19
- Transport, Inner Membrane: 30, 58
- Fatty acid biosynthesis: 29, 17
- Phenylalanine, tyrosine and tryptophan biosynthesis: 19, 20
- Glycolysis / Gluconeogenesis: 18, 31
- Arginine and proline metabolism: 18, 14
- Glycine, serine and threonine metabolism: 18, 22
- Lipopolysaccharide biosynthesis: 18, 11
- Alanine, aspartate and glutamate metabolism: 17, 29
- Folate biosynthesis: 15, 14
- Cysteine and methionine metabolism: 14, 12
- Ubiquinone and other terpenoid-quinone biosynthesis: 13, 8
- Terpenoid backbone biosynthesis: 12, 6
- Nicotinate and nicotinamide metabolism: 12, 9
- Amino sugar and nucleotide sugar metabolism: 12, 15
- Pantothenate and CoA biosynthesis: 11, 7
- Histidine metabolism: 10, 10
- Lipopolysaccharide Biosynthesis / Recycling: 10, 1
- Riboflavin metabolism: 9, 6
- Oxidative Phosphorylation: 8, 14
- Valine, leucine and isoleucine biosynthesis: 8, 6
- Lysine biosynthesis: 8, 6
- Propanoate metabolism: 8, 12
- Glyoxylate and dicarboxylate metabolism: 8, 14
- Pentose phosphate pathway: 8, 11
- Peptidoglycan biosynthesis: 7, 4
- Streptomycin biosynthesis: 7, 8
- Citrate cycle (TCA cycle): 7, 6
- Pyruvate metabolism: 7, 13
- One carbon pool by folate: 6, 4
- Inorganic Ion Transport and Metabolism: 6, 13
- Cofactor and Prosthetic Group Biosynthesis: 5, 6
- Thiamine metabolism: 5, 4
- Transport, extracellular: 5, 5
- Nitrogen metabolism: 5, 7
- Galactose metabolism: 5, 7
- Vitamin B6 metabolism: 4, 4
- Methane metabolism: 4, 8
- Fructose and mannose metabolism: 4, 4
- Butanoate metabolism: 4, 7
- Starch and sucrose metabolism: 3, 1
- Transport, Vacuolar: 3, 5
- Valine, leucine and isoleucine degradation: 3, 1
- D-Alanine metabolism: 3, 3
- Biotin metabolism: 3, 3
- Biosynthesis of siderophore group nonribosomal peptides: 2, 3
- Cysteine Metabolism: 2, 3
- glycerol-3-phosphate to cytochrome bo oxidase electron transfer: 2, 1
- Taurine and hypotaurine metabolism: 2, 3
- Inositol phosphate metabolism: 2, 1
- Phenylalanine metabolism: 2, 8
- Transport, Outer Membrane Porin: 2, 6
- Sulfur metabolism: 2, 2
- Carbon fixation in photosynthetic organisms: 2, 6
- Pentose and glucuronate interconversions: 2, 2
- superpathway of chorismate metabolism: 2, 1
- Lysine degradation: 2, 2
- Citric Acid Cycle: 2, 2
- Lipid A-core biosynthesis (E. coli K-12): 2, 2
- D-Glutamine and D-glutamate metabolism: 2, 2
- Glutathione metabolism: 2, 5
- adenosylcobalamin biosynthesis II (aerobic): 2, 1
- aerobic respiration I (cytochrome c): 2, 5
- Glycerolipid metabolism: 2, 7
- beta-Alanine metabolism: 2, 2
- long-chain fatty acid activation: 2, 3
- S-adenosyl-L-methionine cycle I: 1, 1
- superpathway of (Kdo)2-lipid A biosynthesis: 1, 1
- (aminomethyl)phosphonate degradation: 1, 1
- Purine and Pyrimidine Biosynthesis: 1, 3
- Cyanoamino acid metabolism: 1, 1
- glycerol degradation I: 1, 1
- superpathway of phospholipid biosynthesis I (bacteria): 1, 2
- Peptidoglycan Metabolism: 1, 1
- 1,3-propanediol biosynthesis (engineered): 1, 1
- Naphthalene degradation: 1, 1
- choline-O-sulfate degradation: 1, 1
- Oxidoreduction of electron transfer metabolites: 1, 11
- rubber biosynthesis: 1, 1
- glycerol degradation V: 1, 2
- ATP biosynthesis: 1, 10
- Selenocompound metabolism: 1, 2
- Benzoate degradation: 1, 1
- Central Metabolism: 1, 8
- Carbon fixation pathways in prokaryotes: 1, 2
- Channel-type facilitator: 1, 4
- Nucleotide Metabolism: 1, 1
- Aminobenzoate degradation: 1, 5
- superpathway of histidine, purine, and pyrimidine biosynthesis: 1, 3
- sedoheptulose bisphosphate bypass: 1, 1
- pyruvate fermentation to ethanol II: 1, 1
- superpathway of purine nucleotides de novo biosynthesis II: 1, 1
- Transport, periplasmatic: 1, 1
- Fatty acid activation: 1, 3
- Alternate Carbon Metabolism: 1, 1
- L-isoleucine degradation I: 1, 0
- Teichoic acid biosynthesis: 1, 0
- L-lysine biosynthesis I: 1, 0
- Lipids: 1, 0
- L-leucine degradation I: 1, 0
- Threonine and Lysine Metabolism: 1, 0
- Valine, leucine, and isoleucine metabolism: 1, 0
- Fatty acid synthesis: 1, 0

Biomass reaction GramNegativeBiomass auto biomass: 35.5403 H2O + 40.1102 ATP + 0.00309647 NAD + 0.00309647 NADP + 0.00309647 CoA + 0.00309647 FAD + 0.00309647 Pyridoxal phosphate + 0.00309647 S-Adenosyl-L-methionine + 0.219088 L-Glutamate + 0.00309647 Heme + 0.00309647 Mn2+ + 0.50987 Glycine + 0.00309647 Zn2+ + 0.427934 L-Alanine + 0.135407 GTP + 0.285438 L-Lysine + 0.200831 L-Aspartate + 0.00309647 GSH + 0.00309647 Sulfate + 0.246697 L-Arginine + 0.0841036 CTP + 0.219088 L-Glutamine + 0.179456 L-Serine + 0.00309647 TPP + 0.00309647 Cu2+ + 0.127801 L-Methionine + 0.0908319 UTP + 0.00309647 Ca2+ + 0.0472019 L-Tryptophan + 0.154519 L-Phenylalanine + 0.120677 L-Tyrosine + 0.0761465 L-Cysteine + 0.00309647 Tetrahydrofolate + 0.00309647 Cl- + 0.375389 L-Leucine + 0.0169504 dATP + 0.00309647 Putrescine + 0.0792636 L-Histidine + 0.184355 L-Proline + 0.200831 L-Asparagine + 0.00309647 Co2+ + 0.352233 L-Valine + 0.211073 L-Threonine + 0.00309647 Calomide + 0.00309647 10-Formyltetrahydrofolate + 0.00309647 K+ + 0.00309647 Riboflavin + 0.0150919 dGTP + 0.00309647 Mg + 0.00309647 Spermidine + 0.241799 L-Isoleucine + 0.00309647 5-Methyltetrahydrofolate + 0.0150919 dCTP + 0.0169504 TTP + 0.00309647 Siroheme + 0.0250106 Bactoprenyl diphosphate + 0.00309647 Fe2+ + 0.00309647 fe3 + 0.00309647 ACP + 0.00309647 2-Demethylmenaquinone 8 + 0.0250106 core oligosaccharide lipid A + 0.00309647 Menaquinone 8 + 0.010648 phosphatidylethanolamine dioctadecanoyl + 0.010648 Phosphatidylglycerol dioctadecanoyl + 0.00309647 Ubiquinone-8 + 0.0250106 Peptidoglycan polymer (n subunits) + 0.010648 Diisoheptadecanoylphosphatidylethanolamine + 0.010648 Dianteisoheptadecanoylphosphatidylethanolamine + 0.010648 Diisoheptadecanoylphosphatidylglycerol + 0.010648 Dianteisoheptadecanoylphosphatidylglycerol + 0.010648 Stearoylcardiolipin (B. subtilis) + 0.010648 Isoheptadecanoylcardiolipin (B. subtilis) + 0.010648 Anteisoheptadecanoylcardiolipin (B. subtilis) + Protein biosynthesis + DNA replication + RNA transcription => 40 ADP + 39.9969 Phosphate + 0.484603 PPi + 40 H+ + 0.00309647 Dimethylbenzimidazole + 0.00309647 Cobinamide + Biomass + 0.00309647 apo-ACP + 0.0250106 Peptidoglycan polymer (n-1 subunits)